Deoxyribose and Deoxynucleoside Catabolism in Ureaplasma parvum serovar 3
Subsystem of Ureaplasma parvum serovar 3 ATCC 700970 SEED model (ModelSEED/ProjectNotebooks), a genome-scale metabolic model of Ureaplasma parvum serovar 3. It holds 3 reactions and 2 genes.

- Phosphate + H+ + Deoxyadenosine <-> Adenine + deoxyribose-1-phosphate in the cytosol. Deoxyadenosine:orthophosphate ribosyltransferase (EC 2.4.2.1), encoded by peg.285.
- Phosphate + H+ + Deoxyguanosine <-> Guanine + deoxyribose-1-phosphate in the cytosol. Deoxyguanosine:orthophosphate ribosyltransferase (EC 2.4.2.1), encoded by peg.285.
- deoxyribose-5-phosphate <-> Acetaldehyde + Glyceraldehyde3-phosphate in the cytosol. 2-Deoxy-D-ribose-5-phosphate acetaldehyde-lyase (EC 4.1.2.4), encoded by peg.595.

Genes: peg.285, peg.595